One subsystem of Path2Models BMID000000140427, a genome-scale metabolic model of Escherichia coli (strain K12 / W3110 / ATCC 27325 / DSM 5911): 33 reactions and 34 genes.
The model assigns no subsystems; reactions are grouped by the KEGG pathway of their KEGG reaction, so a group may be only a fragment of its pathway. Arrows are two-way because the pipeline did not curate directions.

- alpha-D-glucose 6-phosphate(2-) <-> alpha-D-glucose 1-phosphate(2-) in the intracellular. alpha-D-Glucose 1-phosphate 1,6-phosphomutase (EC 5.4.2.10, 5.4.2.2, 5.4.2.5, 5.4.2.6, 5.4.2.8), encoded by Y75_p0667. KEGG R00959.
- H(+) + diphosphate(3-) + UDP-D-glucose(2-) <-> H(+) + UTP (3-) + alpha-D-glucose 1-phosphate(2-) in the intracellular. UTP:alpha-D-glucose-1-phosphate uridylyltransferase (EC 2.7.7.9), encoded by Y75_p1209 or Y75_p2005. KEGG R00289.
- alpha-D-galactose 1-phosphate(2-) + UDP-D-glucose(2-) <-> alpha-D-glucose 1-phosphate(2-) + UDP-alpha-D-galactose in the intracellular. UDP-glucose:alpha-D-galactose-1-phosphate uridylyltransferase (EC 2.7.7.12), encoded by Y75_p0731. KEGG R00955.
- UDP-D-glucose(2-) <-> UDP-alpha-D-galactose in the intracellular. UDP-glucose 4-epimerase (EC 5.1.3.2), encoded by Y75_p0732. KEGG R00291.
- H(+) + diphosphate(3-) + UDP-alpha-D-galactose <-> H(+) + UTP (3-) + alpha-D-galactose 1-phosphate(2-) in the intracellular. UTP:alpha-D-galactose-1-phosphate uridylyltransferase (EC 2.7.7.10), encoded by Y75_p0731. KEGG R00502.
- H(+) + alpha-D-galactose 1-phosphate(2-) + ADP <-> ATP + D-galactopyranose in the intracellular. ATP:D-galactose 1-phosphotransferase (EC 2.7.1.6), encoded by Y75_p0730. KEGG R01092.
- raffinose + D-galactopyranose <-> stachyose + H2O in the intracellular. R03634 (EC 3.2.1.22), encoded by Y75_p4006. KEGG R03634, R06152.
- melibiose + D-galactopyranose <-> manninotriose + H2O in the intracellular. R05549 (EC 3.2.1.22), encoded by Y75_p4006. KEGG R05549, R06096.
- H2O + raffinose <-> sucrose + D-galactopyranose in the intracellular. Raffinose galactohydrolase (EC 3.2.1.22), encoded by Y75_p4006. KEGG R01103, R06070.
- H2O + 3-beta-D-galactosyl-sn-glycerol <-> alditol + D-galactopyranose in the intracellular. Galactosylglycerol galactohydrolase (EC 3.2.1.22), encoded by Y75_p4006. KEGG R01104.
- H2O + Epimelibiose <-> D-mannopyranose + D-galactopyranose in the intracellular. Epimelibiose galactohydrolase (EC 3.2.1.22), encoded by Y75_p4006. KEGG R01329, R06142.
- H2O + 1-O-β-D-glucopyranosyl-D-mannitol <-> D-glucitol + D-galactopyranose in the intracellular. Melibiitol galactohydrolase (EC 3.2.1.22), encoded by Y75_p4006. KEGG R02926.
- H2O + alpha-D-galactosyl-(1->3)-1D-myo-inositol <-> myo-inositol + D-galactopyranose in the intracellular. 3-O-alpha-D-Galactosyl-1D-myo-inositol galactohydrolase (EC 3.2.1.22), encoded by Y75_p4006. KEGG R01194, R06093.
- H2O + lactose <-> D-galactopyranose + alpha-D-glucose in the intracellular. Lactose galactohydrolase (EC 3.2.1.108, 3.2.1.23), encoded by Y75_p0333 or Y75_p3001 or Y75_p3002. KEGG R01678, R06098.
- H(+) + alpha-D-glucose 6-phosphate(2-) + ADP <-> ATP + alpha-D-glucose in the intracellular. ATP:alpha-D-glucose 6-phosphotransferase (EC 2.7.1.1, 2.7.1.2), encoded by Y75_p2355. KEGG R01786.
- H2O + alpha-D-glucose 6-phosphate(2-) <-> phosphate + alpha-D-glucose in the intracellular. alpha-D-Glucose 6-phosphate phosphohydrolase (EC 3.1.3.9), encoded by Y75_p2355. KEGG R01788.
- H2O + galactan <-> galactan + D-galactopyranose in the intracellular. Galactan galactohydrolase (EC 3.2.1.23), encoded by Y75_p0333. KEGG R01105, R06202.
- melibiose + H2O <-> D-glucopyranose + D-galactopyranose in the intracellular. melibiose galactohydrolase (EC 3.2.1.20, 3.2.1.22), encoded by Y75_p4006. KEGG R01101, R06091.
- sucrose + H2O <-> beta-D-fructofuranose + D-glucopyranose in the intracellular. sucrose glucohydrolase (EC 3.2.1.10, 3.2.1.20, 3.2.1.26, 3.2.1.48), encoded by Y75_p0391 or Y75_p3308. KEGG R00801, R06087.
- 2 H(+) + D-tagatose 1,6-bisphosphate + UDP <-> UTP (3-) + D-tagatofuranose 6-phosphate(2-) in the intracellular. UTP:D-Tagatose 6-phosphate 1-phosphotransferase (EC 2.7.1.11), encoded by Y75_p1698 or Y75_p3271. KEGG R03238.
- H(+) + NADH(2-) + D-tagatofuranose 6-phosphate(2-) <-> galactitol 1-phosphate + NAD(+) in the intracellular. Galactitol-1-phosphate:NAD oxidoreductase (EC 1.1.1.-, 1.1.1.251), encoded by Y75_p2052. KEGG R05571.
- 2 H(+) + galactitol 1-phosphate + Protein histidine <-> galactitol + Protein N(pi)-phospho-L-histidine in the intracellular. Protein-N(pai)-phosphohistidine:sugar N(pai)-phosphotransferase (EC 2.7.1.69), encoded by Y75_p2053 or Y75_p2054 or Y75_p4186 or Y75_p4188 or Y75_p4189. KEGG R05570.
- 2 H(+) + Protein histidine + N-acetyl-D-galactosamine 6-phosphate <-> N-acetyl-D-galactosamine + Protein N(pi)-phospho-L-histidine in the intracellular. Protein-N(pai)-phosphohistidine:N-Acetyl-D-galactosamine N(pai)-phosphotransferase (EC 2.7.1.69), encoded by Y75_p3055. KEGG R08366.
- 2 H(+) + D-galactosamine 6-phosphate + Protein histidine <-> Protein N(pi)-phospho-L-histidine + D-Chondrosamine in the intracellular. Protein-N(pai)-phosphohistidine:D-Galactosamine N(pai)-phosphotransferase (EC 2.7.1.69), encoded by Y75_p3060 or Y75_p3061 or Y75_p3062. KEGG R08367.
- H(+) + D-tagatose 1,6-bisphosphate + ADP <-> ATP + D-tagatofuranose 6-phosphate(2-) in the intracellular. ATP:D-tagatose-6-phosphate 1-phosphotransferase (EC 2.7.1.11, 2.7.1.144, 2.7.1.145, 2.7.1.56), encoded by Y75_p1698 or Y75_p3271. KEGG R03236.
- 2 H(+) + D-tagatose 1,6-bisphosphate + CDP <-> CTP(3-) + D-tagatofuranose 6-phosphate(2-) in the intracellular. CTP:D-Tagatose 6-phosphate 1-phosphotransferase (EC 2.7.1.11), encoded by Y75_p1698 or Y75_p3271. KEGG R03237.
- 2 H(+) + D-tagatose 1,6-bisphosphate + IDP <-> ITP(3-) + D-tagatofuranose 6-phosphate(2-) in the intracellular. ITP:D-Tagatose 6-phosphate 1-phosphotransferase (EC 2.7.1.11), encoded by Y75_p1698 or Y75_p3271. KEGG R03239.
- H(+) + H2O + D-galactosamine 6-phosphate <-> H(+) + NH4(+) + D-tagatofuranose 6-phosphate(2-) in the intracellular. R08365 (EC 3.5.99.-, 5.3.1.-), encoded by Y75_p3063. KEGG R08365.
- D-tagatose 1,6-bisphosphate <-> D-glyceraldehyde 3-phosphate + glycerone phosphate in the intracellular. D-tagatose 1,6-bisphosphate D-glyceraldehyde-3-phosphate-lyase (glycerone-phosphate-forming) (EC 4.1.2.40), encoded by Y75_p2057 or Y75_p2058 or Y75_p3054 or Y75_p3059. KEGG R01069.
- pyruvate + D-glyceraldehyde 3-phosphate <-> 6-phosphonato-2-dehydro-3-deoxy-D-galactate(3-) in the intracellular. 2-dehydro-3-deoxy-D-galactonate-6-phosphate D-glyceraldehyde-3-phosphate-lyase (pyruvate-forming) (EC 4.1.2.21), encoded by Y75_p3480. KEGG R01064.
- H(+) + ADP + 6-phosphonato-2-dehydro-3-deoxy-D-galactate(3-) <-> 2-dehydro-3-deoxy-D-galactonate + ATP in the intracellular. ATP:2-dehydro-3-deoxy-galactonokinase (EC 2.7.1.58), encoded by Y75_p3479. KEGG R03387.
- D-galactonate <-> 2-dehydro-3-deoxy-D-galactonate + H2O in the intracellular. D-Galactonate hydro-lyase (EC 4.2.1.6), encoded by Y75_p3481. KEGG R03033.
- H2O + N-acetyl-D-galactosamine 6-phosphate <-> acetate + D-galactosamine 6-phosphate in the intracellular. N-acetyl-D-galactosamine 6-phosphate amidohydrolase (EC 3.5.1.25), encoded by Y75_p3057. KEGG R05168.

Genes: Y75_p0667, Y75_p2355, Y75_p1209, Y75_p2005, Y75_p2052, Y75_p2053, Y75_p2054, Y75_p4186, Y75_p4188, Y75_p4189, Y75_p4006, Y75_p1698, Y75_p3271, Y75_p2057, Y75_p2058, Y75_p3054, Y75_p3059, Y75_p3480, Y75_p0391, Y75_p3308, Y75_p0333, Y75_p3001, Y75_p3002, Y75_p0732, Y75_p0731, Y75_p0730, Y75_p3479, Y75_p3481, Y75_p3055, Y75_p3057, Y75_p3063, Y75_p3060, Y75_p3061, Y75_p3062

Subsystem: Galactose metabolism